One subsystem of NeH1_transposed_filled_constrained (YahyaFarooqi/AntiGEM), a genome-scale metabolic model of Bacillus subtilis subsp. subtilis str. 168: 3 reactions and 3 genes.
The model file names no subsystems; reactions are grouped by the subsystem or pathway that their identifiers have in BiGG, VMH, KEGG or MetaCyc, so a group may be only a fragment of its pathway.

1. Malic enzyme (NADP), EC 1.1.1.40
   L-Malate + Nicotinamide adenine dinucleotide phosphate => CO2 + Nicotinamide adenine dinucleotide phosphate - reduced + Pyruvate  (cytosol)
   Genes: maeB

2. Inorganic diphosphatase, EC 3.6.1.1
   H2O + Diphosphate => H+ + 2 Phosphate  (cytosol)
   Genes: ppaC

3. Phosphoenolpyruvate carboxykinase, EC 4.1.1.49
   ATP + Oxaloacetate => ADP + CO2 + Phosphoenolpyruvate  (cytosol)
   Genes: pckA

Genes: maeB, ppaC, pckA

Subsystem: Anaplerotic Reactions